One subsystem of SRR9275104.asm1 (Gibbons-Lab/2021_microbiome_course_data), a genome-scale metabolic model of an organism or community that the file does not name: 14 reactions and 14 genes.
The model file names no subsystems; reactions are grouped by the subsystem or pathway that their identifiers have in BiGG, VMH, KEGG or MetaCyc, so a group may be only a fragment of its pathway.

- Sedoheptulose 1,7-bisphosphate <=> Dihydroxyacetone phosphate + D-Erythrose 4-phosphate in the cytosol. Sedoheptulose 1,7-bisphosphate D-glyceraldehyde-3-phosphate-lyase (EC 4.1.2.13), encoded by k141_0_73.
- Glyceraldehyde 3-phosphate + Sedoheptulose 7-phosphate <=> D-Erythrose 4-phosphate + D-Fructose 6-phosphate in the cytosol. Transaldolase (EC 2.2.1.2), encoded by k141_54_25.
- D-Erythrose 4-phosphate + D-Xylulose 5-phosphate <=> D-Fructose 6-phosphate + Glyceraldehyde 3-phosphate in the cytosol. Transketolase (EC 2.2.1.1), encoded by k141_54_24.
- Alpha-D-Ribose 5-phosphate + D-Xylulose 5-phosphate <=> Glyceraldehyde 3-phosphate + Sedoheptulose 7-phosphate in the cytosol. Transketolase (EC 2.2.1.1), encoded by k141_54_24.
- D-Glucose 6-phosphate + NADP+ <=> 6-phospho-D-glucono-1,5-lactone + H+ + NADPH in the cytosol. Glucose 6-phosphate dehydrogenase (EC 1.1.1.363, 1.1.1.49), encoded by k141_23_25.
- 6-phospho-D-glucono-1,5-lactone + H2O => 6-Phospho-D-gluconate + H+ in the cytosol. 6-phosphogluconolactonase (EC 3.1.1.31), encoded by k141_23_27.
- 6-Phospho-D-gluconate => 2-Dehydro-3-deoxy-D-gluconate 6-phosphate + H2O in the cytosol. 6-phosphogluconate dehydratase (EC 4.2.1.12), encoded by k141_30_153 or k141_32_28.
- 2-Dehydro-3-deoxy-D-gluconate 6-phosphate => Glyceraldehyde 3-phosphate + Pyruvate in the cytosol. 2-dehydro-3-deoxy-phosphogluconate aldolase (EC 4.1.2.14, 4.1.2.55), no gene assigned.
- 6-Phospho-D-gluconate + NADP+ => CO2 + NADPH + D-Ribulose 5-phosphate in the cytosol. Phosphogluconate dehydrogenase (EC 1.1.1.351, 1.1.1.44), encoded by k141_23_28 or k141_50_189.
- D-Ribulose 5-phosphate <=> D-Xylulose 5-phosphate in the cytosol. Ribulose 5-phosphate 3-epimerase (EC 5.1.3.1), encoded by k141_32_39 or k141_56_142.
- Phosphate + D-Xylulose 5-phosphate => Acetyl phosphate + Glyceraldehyde 3-phosphate + H2O in the cytosol. Phosphoketolase (xylulose-5-phosphate utilizing), encoded by k141_56_33.
- Alpha-D-Ribose 5-phosphate <=> D-Ribulose 5-phosphate in the cytosol. Ribose-5-phosphate isomerase (EC 5.3.1.6), encoded by k141_50_26.
- D-Glucose 6-phosphate <=> Beta D glucose 6 phosphate in the cytosol. Glucose 6 phosphate isomerase (EC 5.1.3.15, 5.3.1.9), encoded by k141_50_154.
- Beta D glucose 6 phosphate + NADP+ => 6-phospho-D-glucono-1,5-lactone + H+ + NADPH in the cytosol. Beta-D-Glucose-6-phosphate NADP+ 1-oxoreductase (EC 1.1.1.363, 1.1.1.49), encoded by k141_23_25.

Subsystem: Pentose phosphate pathway